Alanine and Aspartate Metabolism in an organism or community that the file does not name
Subsystem of SRR9275068.asm1 (Gibbons-Lab/2021_microbiome_course_data), a genome-scale metabolic model of an organism or community that the file does not name. It holds 7 reactions and 12 genes.
The model file names no subsystems; reactions are grouped by the subsystem or pathway that their identifiers have in BiGG, VMH, KEGG or MetaCyc, so a group may be only a fragment of its pathway.

- L-Alanine ⇌ D-Alanine in the cytosol. Alanine racemase (EC 5.1.1.1), encoded by k141_36_40 or k141_39_191.
- 2-Oxoglutarate + L-Alanine ⇌ L-Glutamate + Pyruvate in the cytosol. L-alanine transaminase (EC 2.6.1.2), encoded by k141_13_49 or k141_31_77 or k141_50_5 or k141_56_12.
- 2-Oxoglutarate + L-Aspartate ⇌ L-Glutamate + Oxaloacetate in the cytosol. Aspartate transaminase (EC 2.6.1.1), encoded by k141_13_49 or k141_31_172 or k141_31_77 or k141_47_41 or k141_50_5.
- L-Asparagine + H2O → L-Aspartate + Ammonium in the cytosol. L-asparaginase (EC 3.5.1.1, 3.5.1.38, 3.5.5.4), encoded by k141_32_12 or k141_39_183.
- L-Aspartate + ATP + L-Glutamine + H2O → AMP + L-Asparagine + L-Glutamate + H+ + Diphosphate in the cytosol. Asparagine synthase (glutamine-hydrolysing) (EC 6.3.5.4), encoded by k141_32_12.
- L-Aspartate + H2O + O2 → Hydrogen peroxide + Ammonium + Oxaloacetate in the cytosol. L-aspartate oxidase (EC 1.4.3.16, 1.4.3.2), encoded by k141_58_66.
- L-Aspartate → Fumarate + Ammonium in the cytosol. L-aspartase (EC 4.3.1.1), encoded by k141_36_185.

Genes: k141_36_40, k141_39_191, k141_13_49, k141_31_77, k141_50_5, k141_56_12, k141_32_12, k141_39_183, k141_58_66, k141_36_185, k141_31_172, k141_47_41